ML_bin_16_pep (JianfengLiu1/Biohydrogen_GEMs_iMeta): Anaplerotic Reactions
Organism: an organism or community that the file does not name
5 reactions and 4 genes.
The model file names no subsystems; reactions are grouped by the subsystem or pathway that their identifiers have in BiGG, VMH, KEGG or MetaCyc, so a group may be only a fragment of its pathway.

reaction | equation | compartment | EC | gene rule | PMID
Malic enzyme (NAD) | L-Malate + NAD+ => CO2 + NADH + Pyruvate | cytosol | 1.1.1.38, 1.1.1.39 | ML_bin_16_GM002309 | -
Malic enzyme (NADP) | L-Malate + NADP+ => CO2 + NADPH + Pyruvate | cytosol | 1.1.1.40 | ML_bin_16_GM002309 | -
Inorganic diphosphatase | H2O + Diphosphate => H+ + 2 Phosphate | cytosol | 3.6.1.1 | ML_bin_16_GM001388 or ML_bin_16_GM002298 | -
Inorganic triphosphatase | H2O + Inorganic triphosphate => H+ + Phosphate + Diphosphate | cytosol | 3.6.1.25 | ML_bin_16_GM001388 or ML_bin_16_GM002298 | -
Phosphoenolpyruvate carboxykinase | ATP + Oxaloacetate => ADP + CO2 + Phosphoenolpyruvate | cytosol | 4.1.1.49 | ML_bin_16_GM001589 | -

Genes: ML_bin_16_GM002309, ML_bin_16_GM001388, ML_bin_16_GM002298, ML_bin_16_GM001589